One subsystem of YL44 (AGStecher/OMM12-Resource), a genome-scale metabolic model of Akkermansia muciniphila: 3 reactions and 3 genes.

1. (S)-Malate:NADP+ oxidoreductase(oxaloacetate-decarboxylating), EC 1.1.1.40
   NADP + L-Malate => CO2 + Pyruvate + NADPH  (cytosol)
   Genes: QQR34181_1

2. ATP:pyruvate,phosphate phosphotransferase, EC 2.7.9.1
   Phosphate + Pyruvate + ATP => PPi + 2 H+ + AMP + Phosphoenolpyruvate  (cytosol)
   Genes: QQR34053_1

3. oxaloacetate carboxy-lyase (pyruvate-forming), EC 1.1.1.40
   H+ + Oxaloacetate => CO2 + Pyruvate  (cytosol)
   Genes: QQR34102_1 or QQR34181_1

Genes: QQR34053_1, QQR34181_1, QQR34102_1

Subsystem: C4 photosynthetic carbon assimilation cycle, NADP-ME type